One subsystem of AAA044N04_SEED_model (joshamilton/Hamilton_acI_2017), a genome-scale metabolic model of an organism or community that the file does not name: 7 reactions and 6 genes.
The model file names no subsystems; reactions are grouped by the subsystem or pathway that their identifiers have in BiGG, VMH, KEGG or MetaCyc, so a group may be only a fragment of its pathway.

1. O-Phospho-4-hydroxy-L-threonine phospho-lyase (adding water), EC 4.2.3.1
   H2O + 4-(Phosphonooxy)-threonine -> 4-Hydroxy-L-threonine + H+ + Phosphate  (cytosol_0)
   Genes: AAA044N04_CDS_1388

2. Pyridoxamine-5'-phosphate:oxygen oxidoreductase (deaminating), EC 1.4.3.5
   H2O + Pyridoxamine phosphate + O2 -> Pyridoxal phosphate + NH3 + H2O2  (cytosol_0)
   Genes: AAA044N04_CDS_2043

3. rxn05144
   D-Ribulose5-phosphate + Glyceraldehyde3-phosphate + L-Glutamine -> 2 H+ + Pyridoxal phosphate + Phosphate + 3 H2O + L-Glutamate  (cytosol_0)
   Genes: AAA044N04_CDS_1732 or AAA044N04_CDS_1733

4. O-Phospho-4-hydroxy-L-threonine:2-oxoglutarate aminotransferase, EC 2.6.1.52
   4-(Phosphonooxy)-threonine + 2-Oxoglutarate <-> 2-Oxo-3-hydroxy-4-phosphobutanoate + L-Glutamate  (cytosol_0)
   Genes: AAA044N04_CDS_2042

5. D-erythrose 4-phosphate:NAD+ oxidoreductase, EC 1.2.1.72
   D-Erythrose4-phosphate + H2O + NAD -> 2 H+ + NADH + 4-Phosphoerythronate  (cytosol_0)
   Genes: AAA044N04_CDS_2500

6. Pyridoxine 5-phosphate:oxygen oxidoreductase (deaminating), EC 1.4.3.5
   O2 + Pyridoxine phosphate -> Pyridoxal phosphate + H2O2  (cytosol_0)
   Genes: AAA044N04_CDS_2043

7. rxn05116
   H+ + 2-Amino-3-oxo-4-phosphonooxybutyrate -> CO2 + 3-Amino-2-oxopropyl phosphate  (cytosol_0)
   Genes: unknown gene

Subsystem: Vitamin B6 metabolism